5-aminoimidazole ribonucleotide biosynthesis II in an organism or community that the file does not name
Subsystem of miBC2022_Adlercreutzia_murintestinalis_DSM112345-draft (thh32/MiMiC2), a genome-scale metabolic model of an organism or community that the file does not name. It holds 3 reactions and 3 genes.

- H2O + L-Glutamine + PRPP -> H+ + L-Glutamate + PPi + 5-Phosphoribosylamine in the cytosol. 5-phosphoribosylamine:diphosphate phospho-alpha-D-ribosyltransferase (glutamate-amidating) (EC 2.4.2.14), encoded by NODE_8_length_92027_cov_14.737673_38488_37148.
- ATP + Glycine + 5-Phosphoribosylamine -> H+ + ADP + Phosphate + GAR in the cytosol. 5-Phospho-D-ribosylamine:glycine ligase (ADP-forming) (EC 6.3.4.13, 6.3.1.3), encoded by NODE_7_length_93220_cov_16.225363_21767_23032.
- ATP + 5'-Phosphoribosylformylglycinamidine -> H+ + ADP + Phosphate + AIR in the cytosol. 2-(Formamido)-N1-(5-phosphoribosyl)acetamidine cyclo-ligase (ADP-forming) (EC 6.3.3.1), encoded by NODE_8_length_92027_cov_14.737673_36558_35545.